A KEGG organism pathway
Organism: Burkholderia sp. MS389 (Prokaryotes > Bacteria > Betaproteobacteria > Burkholderia)
Genes are placed on KEGG's reference pathway by orthology. The organism may not use every step.
Only part of this genome's gene assignments is listed here.

## Reactions
- Formaldehyde => Formate. Formaldehyde + NAD+ + H2O <=> Formate + NADH + H+ (R00604, EC 1.2.1.46). Catalysed by glutathione-independent formaldehyde dehydrogenase: fdhA (GJG85_22745).
- 2-Chloroethanol => Chloroacetaldehyde. 2-Chloroethanol + 2 Ferricytochrome c <=> Chloroacetaldehyde + 2 Ferrocytochrome c + 2 H+ (R05285, EC 1.1.2.8). Catalysed by alcohol dehydrogenase (cytochrome c): GJG85_22925.
- Chloroacetaldehyde => Chloroacetic acid. Chloroacetaldehyde + NAD+ + H2O <=> Chloroacetic acid + NADH + H+ (R05286, EC 1.2.1.3). Catalysed by aldehyde dehydrogenase (NAD+): GJG85_09070, GJG85_12805, GJG85_20205, GJG85_32910.
- Chloroacetic acid => Glycolate. Chloroacetic acid + H2O <=> Glycolate + Hydrochloric acid (R05287, EC 3.8.1.2, 3.8.1.3). Catalysed by 2-haloacid dehalogenase: GJG85_10800, GJG85_17045, GJG85_32855; haloacetate dehalogenase: GJG85_15715, GJG85_34440.
- trans-3-Chloro-2-propene-1-ol => trans-3-Chloroallyl aldehyde. trans-3-Chloro-2-propene-1-ol + NAD+ <=> trans-3-Chloroallyl aldehyde + NADH + H+ (R05233, EC 1.1.1.1). Catalysed by S-(hydroxymethyl)glutathione dehydrogenase / alcohol dehydrogenase: GJG85_13835; alcohol dehydrogenase, propanol-preferring: adhP (GJG85_19025), GJG85_32420.
- trans-3-Chloroallyl aldehyde => trans-3-Chloroacrylic acid. trans-3-Chloroallyl aldehyde + H2O <=> trans-3-Chloroacrylic acid + 2 H+ (R05237, EC 1.2.1.3). Catalysed by aldehyde dehydrogenase (NAD+): GJG85_09070, GJG85_12805, GJG85_20205, GJG85_32910.
- cis-3-Chloro-2-propene-1-ol => cis-3-Chloroallyl aldehyde. cis-3-Chloro-2-propene-1-ol + NAD+ <=> cis-3-Chloroallyl aldehyde + NADH + H+ (R05234, EC 1.1.1.1). Catalysed by S-(hydroxymethyl)glutathione dehydrogenase / alcohol dehydrogenase: GJG85_13835; alcohol dehydrogenase, propanol-preferring: adhP, GJG85_32420.
- cis-3-Chloroallyl aldehyde => cis-3-Chloroacrylic acid. cis-3-Chloroallyl aldehyde + H2O <=> cis-3-Chloroacrylic acid + 2 H+ (R05238, EC 1.2.1.3). Catalysed by aldehyde dehydrogenase (NAD+): GJG85_09070, GJG85_12805, GJG85_20205, GJG85_32910.

The pathway described above: Chloroalkane and chloroalkene degradation - Burkholderia sp. MS389
KEGG pathway burm00625
Class: Metabolism > Xenobiotics biodegradation and metabolism
